guanosinenucleotidesless thanigreater thandenovoless than/igreater thanbiosynthesis in an organism or community that the file does not name
Subsystem of PlantCoreMetabolism v2.0.0 (cropsinsilico/tissue-specific-FBA-models), a genome-scale metabolic model of an organism or community that the file does not name. It holds 9 reactions.

- H2O + 0.7 aIMP + 0.3 IMP + NAD → 0.07 aXANTHOSINE-5-PHOSPHATE + 1.63 H+ + NADH + 0.93 XANTHOSINE-5-PHOSPHATE in the cytoplasm. IMP-DEHYDROG-RXN:NIL (EC 1.1.1.205), no gene assigned.
- L-Glutamine + 0.93 XANTHOSINE-5-PHOSPHATE + 0.07 aXANTHOSINE-5-PHOSPHATE + H2O + 0.65 ATP + 0.35 aATP → 0.75 GMP + AMP + 1.2 H+ + 0.19 aGMP + 0.06 aGMP + 0.65 PPi + L-Glutamate + 0.35 aPPI in the cytoplasm. GMP-SYN-GLUT-RXN:GMP synthetase (glutamine-hydrolysing) (EC 6.3.5.2), no gene assigned.
- 0.75 GMP + 0.35 aATP + 0.19 aGMP + 0.78 H+ + 0.06 aGMP + 0.65 ATP → 0.5 aGDP + 0.5 ADP + 0.5 aADP + 0.5 GDP in the cytoplasm. GUANYL-KIN-RXN:Guanylate kinase (EC 2.7.4.8), no gene assigned.
- 0.35 aATP + 0.5 aGDP + 0.5 GDP + 0.65 ATP ⇌ 0.35 aGTP + 0.65 GTP + 0.5 ADP + 0.5 aADP in the cytoplasm. GDPKIN-RXN:NIL (EC 2.7.4.6), no gene assigned.
- 0.1 aATP [plastid] + 1.4 H+ [cytoplasm] + 0.5 GMP [plastid] + 0.9 ATP [plastid] + 0.5 GMP [plastid] → 0.2 aADP [plastid] + 0.2 GDP [plastid] + 0.8 ADP [plastid] + 0.8 aGDP [plastid]. GUANYL-KIN-RXN:Guanylate kinase (EC 2.7.4.8), no gene assigned.
- 0.1 aATP + 0.2 GDP + 0.9 ATP + 0.8 aGDP ⇌ 0.1 aGTP + 0.9 GTP + 0.2 aADP + 0.8 ADP + 0.6 H+ in the plastid. GDPKIN-RXN:NIL (EC 2.7.4.6), no gene assigned.
- Reduced thioredoxin + 0.2 GDP + 0.8 aGDP → 0.1 dGDP + Oxidized thioredoxin + 0.5 dGDP + 0.4 dGDP + H2O + 1.1 H+ in the plastid. GDPREDUCT-RXN:NIL (EC 1.17.4.1), no gene assigned.
- 0.1 aATP + 0.9 ATP + 0.4 dGDP + 0.1 dGDP + 0.5 dGDP + 0.1 H+ → 0.4 dGTP + 0.1 dGTP + 0.8 ADP + 0.2 aADP + 0.5 dGTP in the plastid. DGDPKIN-RXN:NIL (EC 2.7.4.6), no gene assigned.
- 0.1 aATP + 0.8 aGDP + 0.9 ATP + 0.2 GDP ⇌ 0.9 GTP + 0.6 H+ + 0.8 ADP + 0.2 aADP + 0.1 aGTP in the mitochondrion. GDPKIN-RXN:NIL (EC 2.7.4.6), no gene assigned.